Biotin metabolism in Enterococcus faecium EnGen0323
Subsystem of AGORA2 Enterococcus faecium EnGen0323, a genome-scale metabolic model of Enterococcus faecium EnGen0323, version 2.01. It holds 3 reactions and 5 genes.

1. Biotin-amide amidohydrolase
   Biotin amide + H2O <-> Biotin + Ammonium  (cytosol)
   Genes: UKO_RS08310

2. biotin-carboxyl-carrier-protein:carbon-dioxide ligase (ADP-forming)
   Holocarboxylase (biotin covalent bound to Lys residue of apoC) + ATP + Bicarbonate -> ADP + Carboxybiotin-carboxyl-carrier protein + H+ + phosphate  (cytosol)
   Genes: (UKO_RS05265 and UKO_RS05255 and unknown gene and UKO_RS12845) or WP_002348906.1

3. Biotinidase (Biotin), EC 3.5.1.12
   Biocytin + H2O -> Biotin + L-lysine  (cytosol)
   Genes: UKO_RS08310

Genes: UKO_RS08310, UKO_RS05265, UKO_RS05255, UKO_RS12845, WP_002348906.1